# Propanoate metabolism - Peptoniphilus sp. GNH
KEGG pathway amei00640
Organism: Peptoniphilus sp. GNH (Prokaryotes > Bacteria > other Bacillota > Peptoniphilus)
Genes are placed on KEGG's reference pathway by orthology. The organism may not use every step.
Class: Metabolism > Carbohydrate metabolism

## Reactions
  Propanoyl-CoA <=> Propenoyl-CoA. Electron-transferring flavoprotein + Propanoyl-CoA <=> Reduced electron-transferring flavoprotein + Propenoyl-CoA (R04432, EC 1.3.8.1). Catalysed by butyryl-CoA dehydrogenase: LV469_02755, LV469_08095.
  Propanoyl phosphate <=> Propanoyl-CoA. Propanoyl-CoA + Orthophosphate <=> Propanoyl phosphate + CoA (R00921, EC 2.3.1.8). Catalysed by phosphate acetyltransferase: pta (LV469_07430).
  2-Oxobutanoate <=> Propanoyl-CoA. 2-Oxobutanoate + CoA <=> Propanoyl-CoA + Formate (R06987, EC 2.3.1.54). Catalysed by formate C-acetyltransferase: pflB (LV469_07220).
  Propanoate <=> Propanoyl-CoA. Acetyl-CoA + Propanoate <=> Acetate + Propanoyl-CoA (R00928, EC 2.8.3.1). Catalysed by propionate CoA-transferase: LV469_04650, LV469_06965.
  Propanoate <=> Propanoyl phosphate. ATP + Propanoate <=> ADP + Propanoyl phosphate (R01353, EC 2.7.2.1). Catalysed by acetate kinase: LV469_01565.
  2-Hydroxybutanoic acid <=> 2-Oxobutanoate. 2-Hydroxybutanoic acid + NAD+ <=> 2-Oxobutanoate + NADH + H+ (R01000, EC 1.1.1.27). Catalysed by L-lactate dehydrogenase: LV469_04770.
  (S)-Lactate <=> Lactoyl-CoA. Lactoyl-CoA + Propanoate <=> (S)-Lactate + Propanoyl-CoA (R01449, EC 2.8.3.1). Catalysed by propionate CoA-transferase: LV469_04650, LV469_06965.
